AGORA2 Escherichia coli DEC7A: Propanoate metabolism
Organism: Escherichia coli DEC7A
18 reactions and 33 genes.

1. 2-Hydroxybutyrate:NAD+ Oxidoreductase (2HBO), EC 1.1.1.27
   2-Hydroxybutyrate + Nicotinamide adenine dinucleotide <=> 2-Oxobutanoate + proton + Nicotinamide adenine dinucleotide - reduced  (cytosol)
   Genes: ECDEC7A_RS04070
   Rhea 36374; KEGG R01000; MetaNetX MNXR94796

2. 2-Oxobutanoate formate lyase (OBTFL), EC 2.3.1.54
   2-Oxobutanoate + Coenzyme A => Formate + Propanoyl-CoA  (cytosol)
   Genes: (ECDEC7A_RS17810 or ECDEC7A_RS06415 or ECDEC7A_RS18215 or ECDEC7A_RS01980 or ECDEC7A_RS27810) or ECDEC7A_RS06415
   MetaNetX MNXR3938

3. 2-Methylcitrate Synthase (MCITS), EC 2.3.3.5
   Water + Oxaloacetate + Propanoyl-CoA => 2-methylcitrate(3-) + Coenzyme A + proton  (cytosol)
   Genes: (WP_001285909.1 or ECDEC7A_RS20455) or ECDEC7A_RS01625
   Rhea 23783; KEGG R00931; MetaNetX MNXR101417

4. 2-methylcitrate dehydratase (MCITD), EC 4.2.1.79
   2-methylcitrate(3-) => (Z)-but-2-ene-1,2,3-tricarboxylate + Water  (cytosol)
   Genes: WP_001275861.1 or ECDEC7A_RS20450
   MetaNetX MNXR33677

5. 2-methylisocitrate dehydratase (MICITD), EC 4.2.1.99
   (Z)-but-2-ene-1,2,3-tricarboxylate + Water => (2S,3R)-3-hydroxybutane-1,2,3-tricarboxylate  (cytosol)

6. methylisocitrate lyase (MCITL2), EC 4.1.3.30
   (2S,3R)-3-hydroxybutane-1,2,3-tricarboxylate <=> Pyruvate + Succinate  (cytosol)
   Genes: ECDEC7A_RS20460 or WP_000052202.1
   MetaNetX MNXR3442

7. Malonyl CoA pyruvate carboxytransferase (MALCOAPYRCT)
   Malonyl-CoA + Pyruvate <=> Acetyl-CoA + Oxaloacetate  (cytosol)
   Genes: ECDEC7A_RS00450
   MetaNetX MNXR14578

8. S 2 Methyl 3 oxopropanoyl CoA pyruvate carboxyltransferase (PYRCT)
   (S)-methylmalonyl-CoA(5-) + Pyruvate <=> Oxaloacetate + Propanoyl-CoA  (cytosol)
   Genes: ECDEC7A_RS00450
   MetaNetX MNXR84576

9. Propanoyl-CoA:acetyl-CoA C-acyltransferase (PPCOACAT)
   choloyl-CoA(4-) + Propanoyl-CoA <=> 3alpha,7alpha,12alpha-trihydroxy-24-oxo-5beta-cholestan-26-oyl-CoA(4-) + Coenzyme A  (cytosol)
   Genes: WP_001361018.1 or ECDEC7A_RS20410

10. Phosphate acetyltransferase (PTA2), EC 2.3.1.8
   hydrogenphosphate + Propanoyl-CoA => Coenzyme A + Propanoyl phosphate  (cytosol)
   Genes: ECDEC7A_RS10755 or WP_000582978.1 or WP_000086722.1
   MetaNetX MNXR4501

11. Propionate kinase (PPAKr), EC 2.7.2.1
   ADP + Propanoyl phosphate <=> ATP + Propionate  (cytosol)
   Genes: (ECDEC7A_RS10760 or WP_000095707.1 or ECDEC7A_RS06410) or ECDEC7A_RS06410 or ECDEC7A_RS06410
   MetaNetX MNXR4375

12. Acetate Coenzyme A Ligase (ADP-Forming) (ACCOAL), EC 6.2.1.13
   ATP + Coenzyme A + Propionate => ADP + hydrogenphosphate + Propanoyl-CoA  (cytosol)
   Genes: ECDEC7A_RS20445 and unknown gene
   MetaNetX MNXR95221

13. Acetyl Coenzyme A Synthase (Propionate) (ACS2), EC 6.2.1.17
   ATP + Coenzyme A + Propionate => AMP + Propanoyl-CoA + Diphosphate  (cytosol)
   Genes: ECDEC7A_RS20445
   MetaNetX MNXR95222

14. 3-Hydroxypropionate Dehydrogenase (3HPPD), EC 1.1.1.59
   3-hydroxypropionate + Nicotinamide adenine dinucleotide <=> proton + 3-oxopropanoate + Nicotinamide adenine dinucleotide - reduced  (cytosol)
   Genes: ECDEC7A_RS14790
   MetaNetX MNXR161

15. 3-Oxopropanoate:NADP+ oxidoreductase (decarboxylating, CoA-acetylating) (MMSAD5)
   Coenzyme A + 3-oxopropanoate + Nicotinamide adenine dinucleotide phosphate <=> proton + Malonyl-CoA + Nicotinamide adenine dinucleotide phosphate - reduced  (cytosol)
   Genes: WP_000799956.1 or WP_001289162.1 or ECDEC7A_RS04885
   MetaNetX MNXR8994

16. Acetoacetyl Coenzyme A:Acetate Coa-Transferase (AACOAT), EC 6.2.1.16
   Acetoacetate + ATP + Coenzyme A => Acetoacetyl-CoA + AMP + Diphosphate  (cytosol)
   Genes: (ECDEC7A_RS07110 or ECDEC7A_RS13445 or WP_001295492.1) and unknown gene
   Rhea 16120; KEGG R01357; MetaNetX MNXR95136

17. Methylmalonyl-CoA mutase (MMM2r), EC 5.4.99.2
   Succinyl-CoA <=> (R)-methylmalonyl-CoA(5-)  (cytosol)
   Genes: ECDEC7A_RS07505 or WP_000064242.1
   MetaNetX MNXR3604

18. methylmalonyl-CoA epimerase (MME), EC 5.1.99.1
   (R)-methylmalonyl-CoA(5-) <=> (S)-methylmalonyl-CoA(5-)  (cytosol)
   Genes: WP_000974216.1
   MetaNetX MNXR83385